BT (cumbof/muODE): 4-hydroxy-2(1H)-quinolone biosynthesis
Organism: an organism or community that the file does not name
4 reactions and 2 genes.

- NH3 + Chorismate -> Pyruvate + H+ + H2O + Anthranilate in the cytosol. chorismate pyruvate-lyase (amino-accepting; anthranilate-forming) (EC 4.1.3.27), encoded by CP092641_1_3241.
- ATP + CoA + Anthranilate -> AMP + PPi + Anthranilyl-CoA in the cytosol. Anthranilate:CoA ligase (AMP-forming) (EC 6.2.1.32), encoded by CP092641_1_1648.
- L-Glutamine + Chorismate -> Pyruvate + H+ + L-Glutamate + Anthranilate in the cytosol. Chorismate pyruvate-lyase (amino-accepting) (EC 4.1.3.27), encoded by CP092641_1_3241.
- ATP + CoA + N-Methylanthranilate -> AMP + PPi + N-Methylanthraniloyl-CoA in the cytosol. N-Methylanthranilate:CoA ligase (AMP-forming) (EC 6.2.1.32), encoded by CP092641_1_1648.

Genes: CP092641_1_1648, CP092641_1_3241